Naphthalene degradation in Pyrococcus horikoshii (strain ATCC 700860 / DSM 12428 / JCM 9974 / NBRC 100139 / OT-3)
Subsystem of Path2Models BMID000000141033, a genome-scale metabolic model of Pyrococcus horikoshii (strain ATCC 700860 / DSM 12428 / JCM 9974 / NBRC 100139 / OT-3). It holds 2 reactions and 1 gene.
The model assigns no subsystems; reactions are grouped by the KEGG pathway of their KEGG reaction, so a group may be only a fragment of its pathway. Arrows are two-way because the pipeline did not curate directions.

- H(+) + NADH(2-) + 1-naphthaldehyde ⇌ (1-naphthyl)methanol + NAD(+) in the intracellular. 1-hydroxymethylnaphthalene:NAD+ oxidoreductase (EC 1.1.1.1), encoded by PH_RS03490.
- H(+) + NADH(2-) + 2-naphthaldehyde ⇌ (2-naphthyl)methanol + NAD(+) in the intracellular. (2-naphthyl)methanol:NAD+ oxidoreductase (EC 1.1.1.1, 1.1.1.90), encoded by PH_RS03490.